Folate biosynthesis in Lentilactobacillus parabuchneri DSM 5707 = NBRC 107865
Subsystem of Lactobacillus parabuchneri DSM 5707 = NBRC 107865 (Tjmoutinho/Lactobacillus), a genome-scale metabolic model of Lentilactobacillus parabuchneri DSM 5707 = NBRC 107865. It holds 9 reactions and 6 genes.
The model file names no subsystems; reactions are grouped by the subsystem or pathway that their identifiers have in BiGG, VMH, KEGG or MetaCyc, so a group may be only a fragment of its pathway.

- ABEE + 2-Amino-4-hydroxy-6-hydroxymethyl-7-8-dihydropteridinediphosphate -> PPi + H+ + Dihydropteroate in the cytosol. 2-amino-4-hydroxy-6-hydroxymethyl-7,8-dihydropteridine-diphosphate:4-aminobenzoate 2-amino-4-hydroxydihydropteridine-6-methenyltransferase (EC 2.5.1.15), encoded by 1423784_._4_._peg_._324 or 1423784_._4_._peg_._855.
- ABEE + 6-hydroxymethyl dihydropterin <-> H2O + Dihydropteroate in the cytosol. 2-amino-4-hydroxy-6-hydroxymethyl-7,8-dihydropteridine:4-aminobenzoate 2-amino-4-hydroxydihydropteridine-6-methenyltransferase (EC 2.5.1.15), encoded by 1423784_._4_._peg_._324 or 1423784_._4_._peg_._855.
- ATP + L-Glutamate + Dihydropteroate -> ADP + Phosphate + H+ + Dihydrofolate in the cytosol. 7,8-dihydropteroate:L-glutamate ligase (ADP-forming) (EC 6.3.2.12, 6.3.2.17), encoded by (1423784_._4_._peg_._128 or 1423784_._4_._peg_._323) and (1423784_._4_._peg_._128 or 1423784_._4_._peg_._323).
- L-Glutamine + Chorismate <-> L-Glutamate + ADC in the cytosol. chorismate:L-glutamine aminotransferase (EC 2.6.1.85), encoded by 1423784_._4_._peg_._1111.
- ATP + L-Glutamate + Tetrahydrofolate -> ADP + Phosphate + H+ + THF-L-glutamate in the cytosol. Tetrahydrofolate:L-glutamate gamma-ligase (ADP-forming) (EC 6.3.2.17), encoded by (1423784_._4_._peg_._128 or 1423784_._4_._peg_._323) and (1423784_._4_._peg_._128 or 1423784_._4_._peg_._323).
- H2O + GTP -> Formamidopyrimidine nucleoside triphosphate in the cytosol. GTP 8,9-hydrolase (EC 3.5.4.16), encoded by 1423784_._4_._peg_._322.
- H2O + Formamidopyrimidine nucleoside triphosphate <-> Formate + H+ + 2,5-Diaminopyrimidine nucleoside triphosphate in the cytosol. formamidopyrimidine nucleoside triphosphate amidohydrolase (EC 3.5.4.16), encoded by 1423784_._4_._peg_._322.
- 2,5-Diaminopyrimidine nucleoside triphosphate <-> 2,5-Diamino-6-(5'-triphosphoryl-3',4'-trihydroxy-2'-oxopentyl)- amino-4-oxopyrimidine in the cytosol. 2,5-Diaminopyrimidine nucleoside triphosphate mutase (EC 3.5.4.16), encoded by 1423784_._4_._peg_._322.
- 2,5-Diamino-6-(5'-triphosphoryl-3',4'-trihydroxy-2'-oxopentyl)- amino-4-oxopyrimidine -> H2O + 7,8-Dihydroneopterin 3'-triphosphate in the cytosol. 2-Amino-4-hydroxy-6-(erythro-1,2,3-trihydroxypropyl) dihydropteridine triphosphate hydrolase (EC 3.5.4.16), encoded by 1423784_._4_._peg_._322.

Genes: 1423784_._4_._peg_._324, 1423784_._4_._peg_._855, 1423784_._4_._peg_._322, 1423784_._4_._peg_._1111, 1423784_._4_._peg_._128, 1423784_._4_._peg_._323